# Streptomycin biosynthesis - Mesorhizobium sp. AaZ16
KEGG pathway meaa00521
Organism: Mesorhizobium sp. AaZ16 (Prokaryotes > Bacteria > Alphaproteobacteria > Mesorhizobium)
The steps and any description are KEGG's general ones. This genome's genes are matched to them by orthology.
Class: Metabolism > Biosynthesis of other secondary metabolites

## Reactions
- dTDP-4-oxo-6-deoxy-D-glucose <=> dTDP-4-dehydro-beta-L-rhamnose (R06514, EC 5.1.3.13). Catalysed by dTDP-4-dehydrorhamnose 3,5-epimerase: rfbC (ACG873_00875).
- D-Glucose 1-phosphate <=> D-Glucose 6-phosphate (R08639, EC 5.4.2.2). Catalysed by phosphoglucomutase: ACG873_05600; phosphomannomutase / phosphoglucomutase: ACG873_05645.
- D-Glucose 6-phosphate <=> 1D-myo-Inositol 3-phosphate (R07324, EC 5.5.1.4). Catalysed by myo-inositol-1-phosphate synthase: ACG873_28965.
- 1D-myo-Inositol 3-phosphate => myo-Inositol. 1D-myo-Inositol 3-phosphate + H2O <=> myo-Inositol + Orthophosphate (R01187, EC 3.1.3.25). Catalysed by myo-inositol-1(or 4)-monophosphatase: ACG873_04135, ACG873_07555, ACG873_22440, ACG873_26005.
- myo-Inositol => 2,4,6/3,5-Pentahydroxycyclohexanone. myo-Inositol + NAD+ <=> 2,4,6/3,5-Pentahydroxycyclohexanone + NADH + H+ (R01183, EC 1.1.1.18). Catalysed by myo-inositol 2-dehydrogenase / D-chiro-inositol 1-dehydrogenase: ACG873_17000, iolG (ACG873_21130), ACG873_24460, ACG873_25425.
- D-Glucose => D-Glucose 6-phosphate. ATP + D-Glucose <=> ADP + D-Glucose 6-phosphate (R00299, EC 2.7.1.2). Catalysed by glucokinase: ACG873_24735.

## Other genes on the map
- ACG873_14490
- ACG873_28980
